# Degradation of aromatic compounds - Sphingobacterium sp. CZ-2
KEGG pathway sphz01220
Organism: Sphingobacterium sp. CZ-2 (Prokaryotes > Bacteria > Bacteroidota > Sphingobacterium)
Derived from the reference map by orthology, which does not show that the pathway is active here.
Class: Pathway map

Microorganisms are known to be capable of degrading diverse chemical substances including man-made chemicals in the environment that are mostly aromatic compounds. This diagram illustrates combination patterns of reaction modules for biodegradation of aromatic compounds, consisting of three main types of ring dihydroxylation modules, followed by meta- or ortho-cleavage modules, together with an optional preprocessing module for converting methyl group to carboxyl group on the aromatic ring.

Reactions
- 2-Carboxy-2,5-dihydro-5-oxofuran-2-acetate => 2-Oxo-2,3-dihydrofuran-5-acetate. 2-Carboxy-2,5-dihydro-5-oxofuran-2-acetate <=> 2-Oxo-2,3-dihydrofuran-5-acetate + CO2 (R03470, EC 4.1.1.44). Catalysed by 4-carboxymuconolactone decarboxylase: E3D81_04340, E3D81_05050.
- Phenol => 4-Hydroxybenzoate. 4-Hydroxybenzoate <=> Phenol + CO2 (R01238, EC 4.1.1.61). Catalysed by flavin prenyltransferase: E3D81_12835.
- epsilon-Caprolactone => 6-Hydroxyhexanoic acid. epsilon-Caprolactone + H2O <=> 6-Hydroxyhexanoic acid (R03751, EC 3.1.1.17). Catalysed by gluconolactonase: E3D81_14395.
